Nicotinate and nicotinamide metabolism - Halorubrum sp. BOL3-1
KEGG pathway halb00760
Organism: Halorubrum sp. BOL3-1 (Prokaryotes > Archaea > Methanobacteriota > Halorubrum)
Projected from a reference pathway through KEGG orthologs, so not all of it need apply to this organism.
Class: Metabolism > Metabolism of cofactors and vitamins

## NAD biosynthesis, aspartate => quinolinate => NAD (module M00115, partly present)
1. L-Aspartate => Iminoaspartate. L-Aspartate + Oxygen <=> Iminoaspartate + Hydrogen peroxide (R00481, EC 1.4.3.16). Catalysed by L-aspartate oxidase: EKH57_14560.
2. Iminoaspartate => Quinolinate. Quinolinate + 2 H2O + Orthophosphate <=> Iminoaspartate + Glycerone phosphate (R04292, EC 2.5.1.72). Catalysed by quinolinate synthase: nadA (EKH57_14555).
3. Quinolinate => Nicotinate D-ribonucleotide. Nicotinate D-ribonucleotide + Diphosphate + CO2 <=> Quinolinate + 5-Phospho-alpha-D-ribose 1-diphosphate (R03348, EC 2.4.2.19). Catalysed by nicotinate-nucleotide pyrophosphorylase (carboxylating): nadC (EKH57_14565).
4. Nicotinate D-ribonucleotide <=> Deamino-NAD+. ATP + Nicotinate D-ribonucleotide <=> Diphosphate + Deamino-NAD+ (R03005, EC 2.7.7.1). Catalysed by nicotinamide-nucleotide adenylyltransferase: EKH57_07045.
5. Deamino-NAD+ => NAD+. ATP + Deamino-NAD+ + Ammonia <=> AMP + Diphosphate + NAD+ (R00189, EC 6.3.1.5). Catalysed by NAD+ synthase: nadE (EKH57_02755), EKH57_11945.

## Further reactions
* Succinate semialdehyde => Succinate. Succinate semialdehyde + NAD+ + H2O <=> Succinate + NADH + H+ (R00713, EC 1.2.1.16). Catalysed by succinate-semialdehyde dehydrogenase / glutarate-semialdehyde dehydrogenase: EKH57_02270.
* Succinate semialdehyde => Succinate. Succinate semialdehyde + NADP+ + H2O <=> Succinate + NADPH + H+ (R00714, EC 1.2.1.16, 1.2.1.79). Catalysed by succinate-semialdehyde dehydrogenase / glutarate-semialdehyde dehydrogenase: EKH57_02270.
* Nicotinate D-ribonucleotide <=> Nicotinate. Nicotinate D-ribonucleotide + Diphosphate + ADP + Orthophosphate <=> Nicotinate + 5-Phospho-alpha-D-ribose 1-diphosphate + ATP + H2O + H+ (R01724, EC 6.3.4.21). Catalysed by nicotinate phosphoribosyltransferase: EKH57_12680.
* Nicotinate D-ribonucleotide => Nicotinate D-ribonucleoside. Nicotinate D-ribonucleotide + H2O <=> Nicotinate D-ribonucleoside + Orthophosphate (R03346, EC 3.1.3.5). Catalysed by 5'-nucleotidase: EKH57_15655; 5'/3'-nucleotidase: surE (EKH57_03210), surE (EKH57_13395); 5'-nucleotidase / UDP-sugar diphosphatase: EKH57_02920.
* Nicotinamide D-ribonucleotide <=> NAD+. ATP + Nicotinamide D-ribonucleotide <=> Diphosphate + NAD+ (R00137, EC 2.7.7.1). Catalysed by nicotinamide-nucleotide adenylyltransferase: EKH57_07045.
* NAD+ => NADP+. ATP + NAD+ <=> ADP + NADP+ (R00104, EC 2.7.1.23). Catalysed by NAD+ kinase: EKH57_08100, EKH57_02440.
* Nicotinamide D-ribonucleotide => Nicotinate D-ribonucleotide. Nicotinamide D-ribonucleotide + H2O <=> Nicotinate D-ribonucleotide + Ammonia (R02322, EC 3.5.1.42). Catalysed by nicotinamide-nucleotide amidase: EKH57_02055.
* Nicotinamide D-ribonucleotide => Nicotinamide-beta-riboside. Nicotinamide D-ribonucleotide + H2O <=> Nicotinamide-beta-riboside + Orthophosphate (R02323, EC 3.1.3.5). Catalysed by 5'-nucleotidase: EKH57_15655; 5'/3'-nucleotidase: surE; 5'-nucleotidase / UDP-sugar diphosphatase: EKH57_02920.
